Biosynthesis of type II polyketide products in Shewanella pealeana (strain ATCC 700345 / ANG-SQ1)
Subsystem of Path2Models BMID000000141049, a genome-scale metabolic model of Shewanella pealeana (strain ATCC 700345 / ANG-SQ1). It holds 1 reaction and 5 genes.
The model assigns no subsystems; reactions are grouped by the KEGG pathway of their KEGG reaction, so a group may be only a fragment of its pathway. Arrows are two-way because the pipeline did not curate directions.

1. FMNH2:NAD+ oxidoreductase, EC 1.5.1.-, 1.5.1.29, 1.5.1.39, 1.5.1.41, 1.5.1.42
   2 H(+) + NADH(2-) + flavin mononucleotide ⇌ FMNH2 + NAD(+)  (intracellular)
   Genes: Spea_0520 or MetaCyc_GHG5_2236_MONOMER or MetaCyc_GHG5_2250_MONOMER or MetaCyc_GHG5_2357_MONOMER or MetaCyc_GHG5_4246_MONOMER
   KEGG R05705

Genes: Spea_0520, MetaCyc_GHG5_2236_MONOMER, MetaCyc_GHG5_2250_MONOMER, MetaCyc_GHG5_2357_MONOMER, MetaCyc_GHG5_4246_MONOMER